One subsystem of Shewanella_sediminis_HAW-EB3_SEED_model (yw595/SEED), a genome-scale metabolic model of Shewanella sediminis: 4 reactions and 4 genes.

1. N-Formimino-L-glutamate formiminohydrolase, EC 3.5.3.8
   L-Glutamate + Formamide => H2O + N-Formimino-L-glutamate  (cytosol)
   Genes: peg.3650

2. 4-imidazolone-5-propanoate amidohydrolase, EC 3.5.2.7
   H2O + 4-Imidazolone-5-propanoate => N-Formimino-L-glutamate  (cytosol)
   Genes: peg.3983

3. 4,5-Dihydro-4-oxo-5-imidazolepropanoate hydro-lyase, EC 4.2.1.49
   4-Imidazolone-5-propanoate <=> H2O + Urocanate  (cytosol)
   Genes: peg.3981

4. L-Histidine ammonia-lyase, EC 4.3.1.3
   L-Histidine => NH3 + Urocanate  (cytosol)
   Genes: peg.3980

Subsystem: Histidine Degradation